One subsystem of Path2Models BMID000000140261, a genome-scale metabolic model of Syntrophomonas wolfei subsp. wolfei (strain DSM 2245B / Goettingen): 1 reaction and 2 genes.
The model assigns no subsystems; reactions are grouped by the KEGG pathway of their KEGG reaction, so a group may be only a fragment of its pathway. Arrows are two-way because the pipeline did not curate directions.

reaction | equation | compartment | EC | gene rule | PMID
sedoheptulose-7-phosphate:D-glyceraldehyde-3-phosphate glycolaldehydetransferase | sedoheptulose 7-phosphate(2-) + 1-deoxy-1-imino-D-erythrose 4-phosphate ⇌ 3-amino-3-deoxy-D-fructose 6-phosphate + D-ribose 5-phosphate | intracellular | 2.2.1.-, 2.2.1.1 | Swol_0243 or Swol_0244 | -

Genes: Swol_0243, Swol_0244

Subsystem: Biosynthesis of ansamycins